AGORA2 Bifidobacterium longum E18, a genome-scale metabolic model of Bifidobacterium longum E18: subsystems with one or two reactions

Beta-alanine metabolism
- 4-Aminobutanal + Water + Nicotinamide adenine dinucleotide → 4-Aminobutanoate + 2 proton + Nicotinamide adenine dinucleotide - reduced in the cytosol. Aminobutyraldehyde Dehydrogenase (EC 1.2.1.-, 1.2.1.19, 1.2.1.3), encoded by 1322347.3.peg.513.
- 4-Aminobutanal + Water + Nicotinamide adenine dinucleotide phosphate ⇌ 4-Aminobutanoate + 2 proton + Nicotinamide adenine dinucleotide phosphate - reduced in the cytosol. 4-Aminobutyraldehyde:nad[c]+ oxidoreductase (EC 1.2.1.3), encoded by 1322347.3.peg.513.

Fatty acid oxidation
- acyl carrier protein + Acetyl-CoA ⇌ Acetyl-ACP + Coenzyme A in the cytosol. Acetyl Coenzyme A Acp Transacylase (EC 2.3.1.38), no gene assigned.
- acyl carrier protein + Malonyl-CoA ⇌ Coenzyme A + Malonyl-[acyl-carrier protein] in the cytosol. Malonyl Coenzyme A-Acp Transacylase (EC 2.3.1.85), no gene assigned.

Glutathione metabolism
- L-cysteinylglycine + Water → L-cysteine + Glycine in the cytosol. Alanyl Aminopeptidase (Cys-Gly) (EC 3.4.11.1, 3.4.11.2, 3.4.11.23, 3.4.13.-, 3.4.13.18), encoded by 1322347.3.peg.494 or 1322347.3.peg.445 or 1322347.3.peg.494 or (1322347.3.peg.1591 or 1322347.3.peg.1590).

Biotin metabolism
- Biotinyl-5-AMP + Diphosphate → ATP + Biotin + proton in the cytosol. biotin-[acetyl-CoA-carboxylase] ligase, irreversible (EC 6.2.1.11, 6.3.4.9, 6.3.4.10, 6.3.4.11, 6.3.4.15), encoded by 1322347.3.peg.1866.
- Holocarboxylase (biotin covalent bound to Lys residue of apoC) + ATP + Bicarbonate → ADP + Carboxybiotin-carboxyl-carrier protein + proton + hydrogenphosphate in the cytosol. biotin-carboxyl-carrier-protein:carbon-dioxide ligase (ADP-forming), encoded by 1322347.3.peg.1864 and 1322347.3.peg.1864 and 1322347.3.peg.1866.

Aminobenzoate degradation
- Benzamide + Water → benzoate + Ammonium in the cytosol. Acylamide aminohydrolase (EC 3.5.1.4), encoded by 1322347.3.peg.953.

Nucleotide sugar metabolism
- dTTP + D-Glucose 1-phosphate + proton → dTDP-glucose(2-) + Diphosphate in the cytosol. Glucose-1-Phosphate Thymidylyltransferase (EC 2.7.7.24), encoded by 1322347.3.peg.1937 or 1322347.3.peg.397.
- dTDP-glucose(2-) → dTDP-4-dehydro-6-deoxy-alpha-D-glucose(2-) + Water in the cytosol. DTDPglucose 4, 6-Dehydratase (EC 4.2.1.46), encoded by 1322347.3.peg.383 or 1322347.3.peg.395 or 1322347.3.peg.1935.

Lipopolysaccharide biosynthesis
- hydrogenphosphate + Sucrose ⇌ D-Fructose + D-Glucose 1-phosphate in the cytosol. Glucosyltransferase IV, reversible (EC 2.4.1.-), encoded by 1322347.3.peg.108.
- dTDP-4-dehydro-6-deoxy-L-mannose(2-) + proton + Nicotinamide adenine dinucleotide phosphate - reduced ⇌ dTDP-L-rhamnose + Nicotinamide adenine dinucleotide phosphate in the cytosol. dTDP-4-dehydrorhamnose reductase, reversible (EC 1.1.1.133), encoded by 1322347.3.peg.1936 or 1322347.3.peg.396.

tRNA Charging
- L-Glutamyl-tRNA(Glu) + proton + Nicotinamide adenine dinucleotide phosphate - reduced → L-Glutamate 1-semialdehyde + Nicotinamide adenine dinucleotide phosphate + tRNA (Glu) in the cytosol. glutamyl-tRNA reductase (EC 1.2.1.70), no gene assigned.
- ATP + L-glutamate + tRNA (Glu) → AMP + L-Glutamyl-tRNA(Glu) + Diphosphate in the cytosol. Glutamyl-tRNA synthetase (EC 6.1.1.17), encoded by 1322347.3.peg.173.

Tetrahydrobiopterin metabolism
- GTP + Water → 7,8-dihydroneopterin 3-triphosphate(4-) + Formate + proton in the cytosol. GTP Cyclohydrolase I (EC 3.5.4.16), encoded by 1322347.3.peg.1641.

Miscellaneous
- Carbon dioxide + Water ⇌ proton + Bicarbonate in the cytosol. Carboxylic Acid Dissociation (EC 4.2.1.1), encoded by 1322347.3.peg.24.

Oxidative phosphorylation
- Water + Diphosphate → proton + 2 hydrogenphosphate in the cytosol. Inorganic Diphosphatase (EC 3.6.1.1), encoded by 1322347.3.peg.247.

Lipoate metabolism
- ATP + Lipoate ⇌ lipoyl-AMP(1-) + Diphosphate in the cytosol. RE1944 (EC 2.3.1.65), encoded by 1322347.3.peg.415.

ROS detoxification
- Hydrogen peroxide + Reduced thioredoxin → 2 Water + Oxidized thioredoxin in the cytosol. hydrogen peroxide reductase (thioredoxin) (EC 1.11.1.7), encoded by 1322347.3.peg.407.

Others
- Water + Peptide-L-methionine + Oxidized thioredoxin ⇌ Peptide-L-methionine (R)-S-oxide + Reduced thioredoxin in the cytosol. Peptide-methionine thioredoxin-disulfide S-oxidoreductase, encoded by 1322347.3.peg.72.

Sulfur metabolism
- proton + Nicotinamide adenine dinucleotide phosphate - reduced + Oxidized thioredoxin ⇌ Nicotinamide adenine dinucleotide phosphate + Reduced thioredoxin in the cytosol. Thioredoxin reductase (EC 1.8.1.9), encoded by 1322347.3.peg.2052.